Alanine and Aspartate Metabolism in an organism or community that the file does not name
Subsystem of iSF1195 (SBRG/bigg_models), a genome-scale metabolic model of an organism or community that the file does not name. It holds 10 reactions and 13 genes.

- L-Alanine ⇌ D-Alanine in the cytosol. Alanine racemase (EC 5.1.1.1), encoded by SF1179 or SF4152.
- D-Alanine + H2O + FAD → FADH2 + Ammonium + Pyruvate in the cytosol. D-Amino acid dehydrogenase (EC 1.4.99.1), encoded by SF1178.
- 2-Oxoglutarate + L-Alanine ⇌ Pyruvate + L-Glutamate in the cytosol. L-alanine transaminase (EC 2.6.1.2), encoded by SF2366 or SF2445.
- 2-Oxoglutarate + L-Aspartate ⇌ L-Glutamate + Oxaloacetate in the cytosol. Aspartate transaminase (EC 2.6.1.1), encoded by SF0925.
- H2O + L-Asparagine → L-Aspartate + Ammonium in the periplasm. L-asparaginase (EC 3.5.1.1, 3.5.1.38, 3.5.5.4), encoded by SF2954.
- 3-Methyl-2-oxobutanoate + L-Alanine → L-Valine + Pyruvate in the cytosol. VPAMT, encoded by SF3616.
- L-Asparagine + H2O → L-Aspartate + Ammonium in the cytosol. L-asparaginase (EC 3.5.1.1, 3.5.1.38, 3.5.5.4), encoded by SF1456 or SF0778.
- L-Aspartate + L-Glutamine + H2O + ATP → L-Glutamate + AMP + L-Asparagine + Diphosphate + H+ in the cytosol. Asparagine synthase (glutamine-hydrolysing) (EC 6.3.5.4), encoded by SF0619.
- L-Aspartate + ATP + Ammonium → AMP + Diphosphate + L-Asparagine + H+ in the cytosol. Asparagine synthetase (EC 6.3.1.1, 6.3.5.4), encoded by SF3824.
- L-Aspartate → Ammonium + Fumarate in the cytosol. L-aspartase (EC 4.3.1.1), encoded by SF4293.